Pathway: Biosynthesis of nucleotide sugars - Bacillus velezensis TrigoCor1448
KEGG pathway bamt01250
Organism: Bacillus velezensis TrigoCor1448 (Prokaryotes > Bacteria > Bacilli > Bacillus)
Genes are placed on KEGG's reference pathway by orthology. The organism may not use every step.
Class: Pathway map

## UDP-MurNAc biosynthesis, Fru-6P => UDP-MurNAc (module M00995, complete in this genome)
1) D-Fructose 6-phosphate => D-Glucosamine 6-phosphate. L-Glutamine + D-Fructose 6-phosphate <=> L-Glutamate + D-Glucosamine 6-phosphate (R00768, EC 2.6.1.16). Catalysed by glutamine---fructose-6-phosphate transaminase (isomerizing): AJ82_01300.
2) D-Glucosamine 6-phosphate => alpha-D-Glucosamine 1-phosphate. alpha-D-Glucosamine 1-phosphate <=> D-Glucosamine 6-phosphate (R02060, EC 5.4.2.10). Catalysed by phosphoglucosamine mutase: AJ82_01285.
3) alpha-D-Glucosamine 1-phosphate => N-Acetyl-alpha-D-glucosamine 1-phosphate. Acetyl-CoA + alpha-D-Glucosamine 1-phosphate <=> CoA + N-Acetyl-alpha-D-glucosamine 1-phosphate (R05332, EC 2.3.1.157). Catalysed by bifunctional UDP-N-acetylglucosamine pyrophosphorylase / glucosamine-1-phosphate N-acetyltransferase: glmU (AJ82_00325).
4) N-Acetyl-alpha-D-glucosamine 1-phosphate => UDP-N-acetyl-alpha-D-glucosamine. UTP + N-Acetyl-alpha-D-glucosamine 1-phosphate <=> Diphosphate + UDP-N-acetyl-alpha-D-glucosamine (R00416, EC 2.7.7.23). Catalysed by bifunctional UDP-N-acetylglucosamine pyrophosphorylase / glucosamine-1-phosphate N-acetyltransferase: glmU.
5) UDP-N-acetyl-alpha-D-glucosamine => UDP-N-acetyl-3-(1-carboxyvinyl)-D-glucosamine. Phosphoenolpyruvate + UDP-N-acetyl-alpha-D-glucosamine <=> UDP-N-acetyl-3-(1-carboxyvinyl)-D-glucosamine + Orthophosphate (R00660, EC 2.5.1.7). Catalysed by UDP-N-acetylglucosamine 1-carboxyvinyltransferase: AJ82_19160, AJ82_19345.
6) UDP-N-acetyl-3-(1-carboxyvinyl)-D-glucosamine => UDP-N-acetylmuramate. UDP-N-acetylmuramate + NAD+ <=> UDP-N-acetyl-3-(1-carboxyvinyl)-D-glucosamine + NADH + H+ (R03191, EC 1.3.1.98). Catalysed by UDP-N-acetylmuramate dehydrogenase: AJ82_08625. Alternatively: UDP-N-acetylmuramate + NADP+ <=> UDP-N-acetyl-3-(1-carboxyvinyl)-D-glucosamine + NADPH + H+ (R03192, EC 1.3.1.98). Catalysed by UDP-N-acetylmuramate dehydrogenase: AJ82_08625.

## dTDP-L-Rha biosynthesis, Glc-1P => dTDP-L-Rha (module M00793, complete in this genome)
1) D-Glucose 1-phosphate => dTDP-glucose. dTTP + D-Glucose 1-phosphate <=> Diphosphate + dTDP-glucose (R02328, EC 2.7.7.24). Catalysed by glucose-1-phosphate thymidylyltransferase: AJ82_19805.
2) dTDP-glucose => dTDP-4-oxo-6-deoxy-D-glucose. dTDP-glucose <=> dTDP-4-oxo-6-deoxy-D-glucose + H2O (R06513, EC 4.2.1.46). Catalysed by dTDP-glucose 4,6-dehydratase: AJ82_19800.
3) dTDP-4-oxo-6-deoxy-D-glucose <=> dTDP-4-dehydro-beta-L-rhamnose (R06514, EC 5.1.3.13). Catalysed by dTDP-4-dehydrorhamnose 3,5-epimerase: AJ82_19790.
4) dTDP-4-dehydro-beta-L-rhamnose => dTDP-L-rhamnose. dTDP-L-rhamnose + NADP+ <=> dTDP-4-dehydro-beta-L-rhamnose + NADPH + H+ (R02777, EC 1.1.1.133). Catalysed by dTDP-4-dehydrorhamnose reductase: AJ82_19795.

## UDP-Glc biosynthesis, Glc => UDP-Glc (module M00549, complete in this genome)
1) alpha-D-Glucose => alpha-D-Glucose 6-phosphate. ATP + alpha-D-Glucose <=> ADP + alpha-D-Glucose 6-phosphate (R01786, EC 2.7.1.2). Catalysed by glucokinase: AJ82_13120.
2) alpha-D-Glucose 6-phosphate => D-Glucose 1-phosphate. D-Glucose 1-phosphate <=> alpha-D-Glucose 6-phosphate (R00959, EC 5.4.2.2). Catalysed by phosphoglucomutase: AJ82_05355.
3) D-Glucose 1-phosphate => UDP-glucose. UTP + D-Glucose 1-phosphate <=> Diphosphate + UDP-glucose (R00289, EC 2.7.7.9). Catalysed by UTP--glucose-1-phosphate uridylyltransferase: AJ82_10400, AJ82_18530.

## UDP-Gal biosynthesis, Gal => UDP-Gal (module M00554, complete in this genome)
1) alpha-D-Galactose => alpha-D-Galactose 1-phosphate. ATP + alpha-D-Galactose <=> ADP + alpha-D-Galactose 1-phosphate (R01092, EC 2.7.1.6). Catalysed by galactokinase: AJ82_06815, AJ82_20005.
2) alpha-D-Galactose 1-phosphate => UDP-alpha-D-galactose. UDP-glucose + alpha-D-Galactose 1-phosphate <=> D-Glucose 1-phosphate + UDP-alpha-D-galactose (R00955, EC 2.7.7.12). Catalysed by UDPglucose--hexose-1-phosphate uridylyltransferase: AJ82_06805, AJ82_20000.

## Further reactions
- D-Glucose 1-phosphate => CDP-glucose. CTP + D-Glucose 1-phosphate <=> Diphosphate + CDP-glucose (R00956, EC 2.7.7.33). Catalysed by glucose-1-phosphate cytidylyltransferase: AJ82_04170.
- UDP-N-acetyl-alpha-D-glucosamine => UDP-N-acetyl-2-amino-2-deoxy-D-glucuronate. UDP-N-acetyl-alpha-D-glucosamine + 2 NAD+ + H2O <=> UDP-N-acetyl-2-amino-2-deoxy-D-glucuronate + 2 NADH + 2 H+ (R00421, EC 1.1.1.136). Catalysed by UDP-N-acetyl-D-glucosamine dehydrogenase: AJ82_17650.
- D-Fructose 6-phosphate <=> D-Mannose 6-phosphate. D-Mannose 6-phosphate <=> D-Fructose 6-phosphate (R00772, EC 5.3.1.8). Catalysed by mannose-6-phosphate isomerase: AJ82_13660, AJ82_18580, AJ82_20275.
- dTDP-4-amino-4,6-dideoxy-D-galactose => dTDP-4-acetamido-4,6-dideoxy-alpha-D-galactose. Acetyl-CoA + dTDP-4-amino-4,6-dideoxy-D-galactose <=> CoA + dTDP-4-acetamido-4,6-dideoxy-alpha-D-galactose (R10142, EC 2.3.1.210). Catalysed by dTDP-4-amino-4,6-dideoxy-D-galactose acyltransferase: AJ82_19825.
- UDP-glucose => UDP-glucuronate. UDP-glucose + H2O + 2 NAD+ <=> UDP-glucuronate + 2 NADH + 2 H+ (R00286, EC 1.1.1.22). Catalysed by UDPglucose 6-dehydrogenase: AJ82_18480, AJ82_18865.
- UDP-N-acetyl-alpha-D-glucosamine <=> UDP-N-acetyl-D-mannosamine (R00420, EC 5.1.3.14). Catalysed by UDP-N-acetylglucosamine 2-epimerase (non-hydrolysing): AJ82_18520.
- UDP-glucose <=> UDP-alpha-D-galactose (R00291, EC 5.1.3.2). Catalysed by UDP-glucose 4-epimerase: AJ82_06810, AJ82_20365.
- alpha-D-Glucose 6-phosphate <=> D-Fructose 6-phosphate (R13199, EC 5.3.1.9). Catalysed by glucose-6-phosphate isomerase: AJ82_16085.
- D-Fructose => D-Fructose 6-phosphate. ATP + D-Fructose <=> ADP + D-Fructose 6-phosphate (R00760, EC 2.7.1.4). Catalysed by fructokinase: AJ82_03645, AJ82_20270.

## Modules complete in this genome
- UDP-Glc biosynthesis, Glc => UDP-Glc (M00549)
- UDP-Gal biosynthesis, Gal => UDP-Gal (M00554)
- dTDP-L-Rha biosynthesis, Glc-1P => dTDP-L-Rha (M00793)
- UDP-GlcNAc biosynthesis, prokaryotes, Fru-6P => UDP-GlcNAc (M00909)
- UDP-MurNAc biosynthesis, Fru-6P => UDP-MurNAc (M00995)
